One subsystem of 1432_or_mb1_mdr_rdr_dp_mb2_lib_bz_fix (JorgeAEP/JorgeEspejel_MasterThesis), a genome-scale metabolic model of an organism or community that the file does not name: 120 reactions and 4 genes.
The model file names no subsystems; reactions are grouped by the subsystem or pathway that their identifiers have in BiGG, VMH, KEGG or MetaCyc, so a group may be only a fragment of its pathway.

reaction | equation | compartment | EC | gene rule | PMID
Dihydroxyphenylacetaldehyde transport via diffusion (extracellular to periplasm) | 3,4-Dihydroxyphenylacetaldehyde [extracellular space] <=> 3,4-Dihydroxyphenylacetaldehyde [periplasm] | several | - | - | -
3AMP transport via diffusion (extracellular to periplasm) | 3 AMP [extracellular space] <=> 3 AMP [periplasm] | several | - | - | -
3CMP transport via diffusion (extracellular to periplasm) | 3 CMP [extracellular space] <=> 3 CMP [periplasm] | several | - | - | -
3GMP transport via diffusion (extracellular to periplasm) | Guanosine 3 phosphate [extracellular space] <=> Guanosine 3 phosphate [periplasm] | several | - | - | -
LalaDgluMdap (tripeptide) transport via diffusion (extracellular to periplasm) | L-alanine-D-glutamate-meso-2,6-diaminoheptanedioate [extracellular space] <=> L-alanine-D-glutamate-meso-2,6-diaminoheptanedioate [periplasm] | several | - | - | -
3UMP transport via diffusion (extracellular to periplasm) | 3 UMP [extracellular space] <=> 3 UMP [periplasm] | several | - | - | -
LalaDgluMdapDala (pentapeptide) transport via diffusion (extracellular to periplasm) | L-alanine-D-glutamate-meso-2,6-diaminoheptanedioate-D-alanine [extracellular space] <=> L-alanine-D-glutamate-meso-2,6-diaminoheptanedioate-D-alanine [periplasm] | several | - | - | -
4 hydroxyphenylacetate transport via diffusion extracellular to periplasm | 4 Hydroxyphenylacetic acid C8H8O3 [extracellular space] <=> 4 Hydroxyphenylacetic acid C8H8O3 [periplasm] | several | - | - | -
4-aminobutyrate transport via diffusion (extracellular to periplasm) | 4-Aminobutanoate [extracellular space] <=> 4-Aminobutanoate [periplasm] | several | - | - | -
N-Acetyl-D-glucosamine transport via diffusion (extracellular to periplasm) | N-Acetyl-D-glucosamine [extracellular space] <=> N-Acetyl-D-glucosamine [periplasm] | several | - | - | -
Cisaconitat transport via diffusion extracellular to periplasm | Cis-Aconitate [extracellular space] <=> Cis-Aconitate [periplasm] | several | - | - | -
Acetate transport via diffusion (extracellular to periplasm) | Acetate [extracellular space] <=> Acetate [periplasm] | several | - | KOCFGI_03505 | -
Adenine transport via diffusion (extracellular to periplasm) | Adenine [extracellular space] <=> Adenine [periplasm] | several | - | - | -
AEP transport via diffusion extracellular to periplasm | 2-Aminoethylphosphonate [extracellular space] <=> 2-Aminoethylphosphonate [periplasm] | several | - | - | -
Agmatine transport via diffusion (extracellular to periplasm) | Agmatine [extracellular space] <=> Agmatine [periplasm] | several | - | - | -
L-alanine transport via diffusion (extracellular to periplasm) | L-Alanine [extracellular space] <=> L-Alanine [periplasm] | several | - | - | -
GlcNAc-anhMurNAc transport via diffusion (extracellular to periplasm) | N-Acetyl-D-glucosamine(anhydrous)N-Acetylmuramic acid [extracellular space] <=> N-Acetyl-D-glucosamine(anhydrous)N-Acetylmuramic acid [periplasm] | several | - | - | -
Arsenite transport via diffusion (extracellular to periplasm) | Arsenite [extracellular space] <=> Arsenite [periplasm] | several | - | - | -
Butanesulfonate transport via diffusion (extracellular to periplasm) | Butanesulfonate [extracellular space] <=> Butanesulfonate [periplasm] | several | - | KOCFGI_03505 | -
Butyrate transport via diffusion (extracellular to periplasm) | Butyrate (n-C4:0) [extracellular space] <=> Butyrate (n-C4:0) [periplasm] | several | - | KOCFGI_03505 | -
Calcium (Ca+2) transport via diffusion (extracellular to periplasm) | Calcium [extracellular space] <=> Calcium [periplasm] | several | 3.6.3.8 | KOCFGI_03505 | -
Cadmium (Cd+2) transport via diffusion (extracellular to periplasm) | Cadmium [extracellular space] <=> Cadmium [periplasm] | several | - | KOCFGI_03505 | -
Cellobiose transport transport via diffusion extracellular to periplasm | Cellobiose [extracellular space] <=> Cellobiose [periplasm] | several | - | - | -
Chloride (Cl-1) transport via diffusion (extracellular to periplasm) | Chloride [extracellular space] <=> Chloride [periplasm] | several | - | KOCFGI_03505 | -
Chloramphenicol transport via diffusion (extracellular to periplasm) | Chloramphenicol [extracellular space] <=> Chloramphenicol [periplasm] | several | - | - | -
CO2 transport via diffusion (extracellular to periplasm) | CO2 [extracellular space] <=> CO2 [periplasm] | several | - | KOCFGI_03505 (can also be spontaneous) | -
Cobalt (Co+2) transport via diffusion (extracellular to periplasm) | Co2+ [extracellular space] <=> Co2+ [periplasm] | several | - | KOCFGI_03505 | -
L-carnitine transport via diffusion (extracellular to periplasm) | L-Carnitine [extracellular space] <=> L-Carnitine [periplasm] | several | - | - | -
Copper (Cu+2) transport via diffusion (extracellular to periplasm) | Copper [extracellular space] <=> Copper [periplasm] | several | - | KOCFGI_03505 | -
Cyanide transport via diffusion (extracellular to periplasm) | Hydrogen cyanide [extracellular space] <=> Hydrogen cyanide [periplasm] | several | - | - | -
L-cysteine transport via diffusion (extracellular to periplasm) | L-Cysteine [extracellular space] <=> L-Cysteine [periplasm] | several | - | - | -
Decanoate transport via diffusion (extracellular to periplasm) | Decanoate (n-C10:0) [extracellular space] <=> Decanoate (n-C10:0) [periplasm] | several | - | - | -
Dopamine transport via diffusion (extracellular to periplasm) | Dopamine [extracellular space] <=> Dopamine [periplasm] | several | - | - | -
Doxorubicin transport via diffusion (extracellular to periplasm) | Doxorubicin [extracellular space] <=> Doxorubicin [periplasm] | several | - | - | -
Ethanesulfonate transport via diffusion (extracellular to periplasm) | Ethanesulfonate [extracellular space] <=> Ethanesulfonate [periplasm] | several | - | KOCFGI_03505 | -
Ethanol transport via diffusion (extracellular to periplasm) | Ethanol [extracellular space] <=> Ethanol [periplasm] | several | - | KOCFGI_03505 | -
Iron (II) transport via diffusion (extracellular to periplasm) | Fe2+ [extracellular space] <=> Fe2+ [periplasm] | several | - | KOCFGI_03148 or KOCFGI_03505 | -
Iron (III) transport via diffusion (extracellular to periplasm) | Iron (Fe3+) [extracellular space] <=> Iron (Fe3+) [periplasm] | several | - | KOCFGI_03505 | -
Formamide transport via diffusion extracellular to periplasm | Formamide [extracellular space] <=> Formamide [periplasm] | several | - | - | -
Formate transport via diffusion (extracellular to periplasm) | Formate [extracellular space] <=> Formate [periplasm] | several | - | KOCFGI_03505 | -
Fructoselysine transporter via diffusion (extracellular) | Fructoselysine [extracellular space] <=> Fructoselysine [periplasm] | several | - | - | -
D-fructose transport via diffusion (extracellular to periplasm) | D-Fructose [extracellular space] <=> D-Fructose [periplasm] | several | - | - | -
Fusidic acid transport via diffusion (extracellular to periplasm) | Fusidic acid [extracellular space] <=> Fusidic acid [periplasm] | several | - | - | -
D-glucose 1-phosphate transport via diffusion | D-Glucose 1-phosphate [extracellular space] <=> D-Glucose 1-phosphate [periplasm] | several | - | - | -
Glycero-3-phosphocholine transport via diffusion (extracellular to periplasm) | Sn-Glycero-3-phosphocholine [extracellular space] <=> Sn-Glycero-3-phosphocholine [periplasm] | several | - | - | -
Glycero-3-phosphoethanolamine transport via diffusion (extracellular to periplasm) | Sn-Glycero-3-phosphoethanolamine [extracellular space] <=> Sn-Glycero-3-phosphoethanolamine [periplasm] | several | - | - | -
Glycerophoglycerol transport via diffusion (extracellular to periplasm) | Glycerophosphoglycerol [extracellular space] <=> Glycerophosphoglycerol [periplasm] | several | - | - | -
Glycero-3-phospho-1-inositol transport via diffusion (extracellular to periplasm) | Sn-Glycero-3-phospho-1-inositol [extracellular space] <=> Sn-Glycero-3-phospho-1-inositol [periplasm] | several | - | - | -
D-galacturonate transport via diffusion (extracellular to periplasm) | D-Galacturonate [extracellular space] <=> D-Galacturonate [periplasm] | several | - | KOCFGI_03505 | -
D-galactose transport via diffusion (extracellular to periplasm) | D-Galactose [extracellular space] <=> D-Galactose [periplasm] | several | - | - | -
D-glucuronat transport via diffusion (extracellular to periplasm) | D-Glucuronate [extracellular space] <=> D-Glucuronate [periplasm] | several | - | KOCFGI_03505 | -
L-glutamine transport via diffusion (extracellular to periplasm) | L-Glutamine [extracellular space] <=> L-Glutamine [periplasm] | several | - | - | -
Glycerol-2-phosphate transport via diffusion (extracellular to periplasm) | Glycerol 2-phosphate [extracellular space] <=> Glycerol 2-phosphate [periplasm] | several | - | - | -
Glycerol transport via diffusion (extracellular to periplasm) | Glycerol [extracellular space] <=> Glycerol [periplasm] | several | - | KOCFGI_03505 | -
Glycine transport via diffusion (extracellular to periplasm) | Glycine [extracellular space] <=> Glycine [periplasm] | several | - | - | -
Guanosine transport via diffusion (extracellular to periplasm) | Guanosine [extracellular space] <=> Guanosine [periplasm] | several | - | - | -
Hydrogen peroxide transport via diffusion (external) | Hydrogen peroxide [extracellular space] <=> Hydrogen peroxide [periplasm] | several | - | none (spontaneous) | -
H2O transport via diffusion (extracellular to periplasm) | H2O [extracellular space] <=> H2O [periplasm] | several | - | KOCFGI_01236 or KOCFGI_02378 or KOCFGI_03505 (can also be spontaneous) | -
Hydrogen transport via diffusion (extracellular to periplasm) | Hydrogen [extracellular space] <=> Hydrogen [periplasm] | several | - | KOCFGI_03505 | -
L-histidine transport via diffusion (extracellular to periplasm) | L-Histidine [extracellular space] <=> L-Histidine [periplasm] | several | - | - | -
L-homoserine transport via diffusion (extracellular to periplasm) | L-Homoserine [extracellular space] <=> L-Homoserine [periplasm] | several | - | - | -
Hexanoate transport via diffusion (extracellular to periplasm) | Hexanoate (n-C6:0) [extracellular space] <=> Hexanoate (n-C6:0) [periplasm] | several | - | - | -
Hypoxanthine transport via diffusion (extracellular to periplasm) | Hypoxanthine [extracellular space] <=> Hypoxanthine [periplasm] | several | - | KOCFGI_03505 | -
Proton transport via diffusion (extracellular to periplasm) | H+ [extracellular space] <=> H+ [periplasm] | several | - | KOCFGI_03505 | -
Citrate transport via diffusion extracellular to periplasm | Isocitrate [extracellular space] <=> Isocitrate [periplasm] | several | - | - | -
L-isoleucine transport via diffusion (extracellular to periplasm) | L-Isoleucine [extracellular space] <=> L-Isoleucine [periplasm] | several | - | KOCFGI_03505 | -
Indole transport via diffusion (extracellular to periplasm) | Indole [extracellular space] <=> Indole [periplasm] | several | - | - | -
Isethionate transport via diffusion (extracellular to periplasm) | Isethionic acid [extracellular space] <=> Isethionic acid [periplasm] | several | - | KOCFGI_03505 | -
Potassium transport via diffusion (extracellular to periplasm) | Potassium [extracellular space] <=> Potassium [periplasm] | several | - | KOCFGI_03505 | -
L-alanyl-L-glutamate transport via diffusion (extracellular to periplasm) | L-alanine-L-glutamate [extracellular space] <=> L-alanine-L-glutamate [periplasm] | several | - | - | -
Lactose transport via diffusion (extracellular to periplasm) | Lactose [extracellular space] <=> Lactose [periplasm] | several | - | - | -
L-leucine transport via diffusion (extracellular to periplasm) | L-Leucine [extracellular space] <=> L-Leucine [periplasm] | several | - | KOCFGI_03505 | -
L-lysine transport via diffusion (extracellular to periplasm) | L-Lysine [extracellular space] <=> L-Lysine [periplasm] | several | - | KOCFGI_03505 | -
D-mannose transport via diffusion (extracellular to periplasm) | D-Mannose [extracellular space] <=> D-Mannose [periplasm] | several | - | - | -
Melibiose transport via diffusion (extracellular to periplasm) | Melibiose [extracellular space] <=> Melibiose [periplasm] | several | - | - | -
Methanol transport via diffusion (extracellular to periplasm) | Methanol [extracellular space] <=> Methanol [periplasm] | several | - | KOCFGI_03505 (can also be spontaneous) | -
L-methionine transport via diffusion (extracellular to periplasm) | L-Methionine [extracellular space] <=> L-Methionine [periplasm] | several | - | - | -
Magnesium (Mg+2) transport via diffusion (extracellular to periplasm) | Magnesium [extracellular space] <=> Magnesium [periplasm] | several | - | KOCFGI_03505 | -
Manganese (Mn+2) transport via diffusion (extracellular to periplasm) | Manganese [extracellular space] <=> Manganese [periplasm] | several | - | KOCFGI_03505 | -
Molybdate transport via diffusion (extracellular to periplasm) | Molybdate [extracellular space] <=> Molybdate [periplasm] | several | - | KOCFGI_03505 | -
Methanesulfonate transport via diffusion (extracellular to periplasm) | Methanesulfonate [extracellular space] <=> Methanesulfonate [periplasm] | several | - | KOCFGI_03505 | -
Sodium transport via diffusion (extracellular to periplasm) | Sodium [extracellular space] <=> Sodium [periplasm] | several | - | KOCFGI_03505 | -
Ammonia transport via diffusion (extracellular to periplasm) | Ammonium [extracellular space] <=> Ammonium [periplasm] | several | - | KOCFGI_03505 (can also be spontaneous) | -
Nickel transport via diffusion (extracellular to periplasm) | Nickel [extracellular space] <=> Nickel [periplasm] | several | - | KOCFGI_03505 | -
Nitrite transport via diffusion (extracellular to periplasm) | Nitrite [extracellular space] <=> Nitrite [periplasm] | several | - | KOCFGI_03505 | -
Nitrate transport via diffusion (extracellular to periplasm) | Nitrate [extracellular space] <=> Nitrate [periplasm] | several | - | KOCFGI_03505 | -
Oxygen transport via diffusion (extracellular to periplasm) | O2 [extracellular space] <=> O2 [periplasm] | several | - | none (spontaneous) | -
Oxaloacetate transport via diffusion extracellular to periplasm | Oxaloacetate [extracellular space] <=> Oxaloacetate [periplasm] | several | 5.3.2.2 | - | -
Octanoate transport via diffusion (extracellular to periplasm) | Octanoate (n-C8:0) [extracellular space] <=> Octanoate (n-C8:0) [periplasm] | several | - | - | -
Ornithine transport via diffusion (extracellular to periplasm) | Ornithine [extracellular space] <=> Ornithine [periplasm] | several | - | - | -
Phenethylacetaldehyde transport via diffusion (extracellular to periplasm) | Phenylacetaldehyde [extracellular space] <=> Phenylacetaldehyde [periplasm] | several | - | - | -
Phenethylamine transport via diffusion (extracellular to periplasm) | Phenethylamine [extracellular space] <=> Phenethylamine [periplasm] | several | - | - | -
Phosphate transport via diffusion (extracellular to periplasm) | Phosphate [extracellular space] <=> Phosphate [periplasm] | several | - | KOCFGI_03505 | -
Propionate transport via diffusion | Propionate (n-C3:0) [extracellular space] <=> Propionate (n-C3:0) [periplasm] | several | - | KOCFGI_03505 | -
L-Prolinylglycine transport via diffusion (extracellular to periplasm) | L-Prolinylglycine [extracellular space] <=> L-Prolinylglycine [periplasm] | several | - | - | -
L-proline transport via diffusion (extracellular to periplasm) | L-Proline [extracellular space] <=> L-Proline [periplasm] | several | - | - | -
Pyridoxamine transport via diffusion (extracellular) | Pyridoxamine [extracellular space] <=> Pyridoxamine [periplasm] | several | - | - | -
Pyruvate transport via diffusion (extracellular to periplasm) | Pyruvate [extracellular space] <=> Pyruvate [periplasm] | several | - | KOCFGI_03505 | -
Ribose transport via diffusion (extracellular to periplasm) | D-Ribose [extracellular space] <=> D-Ribose [periplasm] | several | - | - | -
Selenate transport via diffusion (extracellular to periplasm) | Selenate [extracellular space] <=> Selenate [periplasm] | several | - | - | -
Selenite transport via diffusion (extracellular to periplasm) | Selenite [extracellular space] <=> Selenite [periplasm] | several | - | - | -
Sulfite transport via diffusion (extracellular to periplasm) | Sulfite [extracellular space] <=> Sulfite [periplasm] | several | - | KOCFGI_03505 | -
Sulfate transport via diffusion (extracellular to periplasm) | Sulfate [extracellular space] <=> Sulfate [periplasm] | several | - | KOCFGI_03505 | -
Sucrose transport transport via diffusion (extracellular to periplasm) | Sucrose [extracellular space] <=> Sucrose [periplasm] | several | - | - | -
Sulfoaceate transport via diffusion (extracellular to periplasm) | Sulfoacetate [extracellular space] <=> Sulfoacetate [periplasm] | several | - | KOCFGI_03505 | -
D-tartrate transport via diffusion (extracellular to periplasm) | D-tartrate [extracellular space] <=> D-tartrate [periplasm] | several | - | - | -
Taurine transport via diffusion (extracellular to periplasm) | Taurine [extracellular space] <=> Taurine [periplasm] | several | - | KOCFGI_03505 | -
Thiocyanate transport via diffusion (extracellular to periplasm) | Thiocyanate [extracellular space] <=> Thiocyanate [periplasm] | several | - | - | -
Thiamine transport via diffusion (extracellular to periplasm) | Thiamin [extracellular space] <=> Thiamin [periplasm] | several | - | - | -
Trehalose transport via diffusion (extracellular to periplasm) | Trehalose [extracellular space] <=> Trehalose [periplasm] | several | - | - | -
Thiosulfate transport via diffusion (extracellular to periplasm) | Thiosulfate [extracellular space] <=> Thiosulfate [periplasm] | several | - | KOCFGI_03505 | -
Tetracycline transport via diffusion (extracellular to periplasm) | Tetracycline [extracellular space] <=> Tetracycline [periplasm] | several | - | - | -
UMP transport via diffusion (extracellular to periplasm) | UMP [extracellular space] <=> UMP [periplasm] | several | - | - | -
Uric acid transport | Urate [extracellular space] <=> Urate [periplasm] | several | - | - | -
Uracil transport via diffusion (extracellular to periplasm) | Uracil [extracellular space] <=> Uracil [periplasm] | several | - | - | -
Urea transport via diffusion (extracellular to periplasm) | Urea [extracellular space] <=> Urea [periplasm] | several | - | - | -
L-valine transport via diffusion (extracellular to periplasm) | L-Valine [extracellular space] <=> L-Valine [periplasm] | several | - | KOCFGI_03505 | -
L-xylulose transport via diffusion (extracellular to periplasm) | L-Xylulose [extracellular space] <=> L-Xylulose [periplasm] | several | - | - | -
D-xylose transport via diffusion (extracellular to periplasm) | D-Xylose [extracellular space] <=> D-Xylose [periplasm] | several | - | - | -
Zinc (Zn+2) transport via diffusion (extracellular to periplasm) | Zinc [extracellular space] <=> Zinc [periplasm] | several | - | KOCFGI_03505 | -

Genes: KOCFGI_03505, KOCFGI_03148, KOCFGI_01236, KOCFGI_02378

Subsystem: Transport, Outer Membrane Porin